Bacterial chemotaxis - Brucella abortus BDW
KEGG pathway babb02030
Organism: Brucella abortus BDW (Prokaryotes > Bacteria > Alphaproteobacteria > Brucella)
Projected from a reference pathway through KEGG orthologs, so not all of it need apply to this organism.
Class: Cellular Processes > Cell motility

[Interactions and regulation (reference wiring, genes placed by orthology)]
* The complex of fliN + DK48_2568 [fliM] acts indirectly on the complex of motA + DK48_2746 [motB].
* D-Ribose activates DK48_1546 [rbsB]/DK48_2459 [rbsB]/DK48_2460 [rbsB].
* Dipeptide activates DK48_566 [dppA].

[Genes]
* DK48_1546: periplasmic binding s and sugar binding domain of LacI family protein [K10439]
* DK48_2459: periplasmic binding domain protein [K10439]
* DK48_2460: periplasmic binding domain protein [K10439]
* DK48_566: bacterial extracellular solute-binding s, 5 Middle family protein [K12368]
* DK48_2568: putative surface presentation of antigens (SPOA) protein [K02416]
* fliN (DK48_2572): flagellar motor switch protein FliN [K02417]
* motA (DK48_2567): flagellar motor stator protein MotA [K02556]
* DK48_2746: membrane MotB of proton-channel complex MotA/MotB family protein [K02557]
